One subsystem of KBase model GCF_000146185.1, a genome-scale metabolic model of Lachnospira eligens ATCC 27750: 6 reactions and 4 genes.
The model file names no subsystems; reactions are grouped by the subsystem or pathway that their identifiers have in BiGG, VMH, KEGG or MetaCyc, so a group may be only a fragment of its pathway.

reaction | equation | compartment | EC | gene rule | PMID
ATP:alpha-D-glucose-1-phosphate adenylyltransferase | ATP + Glucose-1-phosphate <-> PPi + ADPglucose | cytosol | 2.7.7.27 | EUBELI_RS09220 and glgD | -
cellobiose glucohydrolase | H2O + CELB -> 2 beta-D-Glucose | cytosol | 3.2.1.21 | EUBELI_RS12825 | -
Amylomaltase (maltotriose) | Maltose + Amylotriose <-> D-Glucose + Maltotetraose | cytosol | 2.4.1.25, 2.4.1.8, 3.2.1.20 | malQ | -
Amylomaltase (maltotetraose) | Maltose + Maltotetraose <-> D-Glucose + Maltopentaose | cytosol | 2.4.1.25, 2.4.1.8, 3.2.1.20 | malQ | -
Amylomaltase (maltopentaose) | Maltose + Maltopentaose <-> D-Glucose + Maltohexaose | cytosol | 2.4.1.25, 2.4.1.8, 3.2.1.20 | malQ | -
cellobiose glucohydrolase | H2O + CELB -> 2 D-Glucose | cytosol | 3.2.1.21, 3.2.1.74 | EUBELI_RS12825 | -

Subsystem: Starch and sucrose metabolism